AGORA 1.03 Mycobacterium avium subsp. avium ATCC 25291: NAD metabolism
Organism: Mycobacterium avium subsp. avium ATCC 25291
21 reactions and 20 genes.

reaction | equation | compartment | EC | gene rule | PMID
L-aspartate oxidase | L-aspartate(1-) + H2O + O2 -> Hydrogen peroxide + Ammonium + Oxaloacetate | cytosol | 1.4.3.16, 1.4.3.2 | g.2261.peg.1525 | -
L-aspartate oxidase | L-aspartate(1-) + Fumarate -> H+ + Iminoaspartate + Succinate | cytosol | 1.5.99 | - | -
quinolinate synthase | Dihydroxyacetone phosphate + Iminoaspartate -> 2 H2O + phosphate + quinolinate(2-) | cytosol | 2.5.1.72 | 553481.3.peg.2610 | -
Nicotinate-Nucleotide Diphosphorylase (Carboxylating) | 2 H+ + 5-Phospho-alpha-D-ribose 1-diphosphate + quinolinate(2-) -> CO2 + Nicotinate D-ribonucleotide + Diphosphate | cytosol | 2.4.2.19 | 553481.3.peg.2608 | -
Nicotinate-Nucleotide Adenylyltransferase | ATP + H+ + Nicotinate D-ribonucleotide -> Deamino-NAD+ + Diphosphate | cytosol | 2.7.7.1, 2.7.7.18 | 553481.3.peg.1526 | -
NAD synthase (nh3) | ATP + Deamino-NAD+ + Ammonium -> AMP + H+ + NAD+ + Diphosphate | cytosol | 6.3.1.5, 6.3.5.1 | 553481.3.peg.1513 | -
NAD Synthase (Glutamine-Hydrolysing) | ATP + Deamino-NAD+ + L-glutamine + H2O -> AMP + L-glutamate(1-) + H+ + NAD+ + Diphosphate | cytosol | 6.3.5.1 | g.2261.peg.289 | -
Nicotinate-nucleotide dimethylbenzimidazole phosphoribosyltransferase | 5,6-Dimethylbenzimidazole + Nicotinate D-ribonucleotide -> N1-(5-Phospho-alpha-D-ribosyl)-5,6-dimethylbenzimidazole + H+ + Nicotinate | cytosol | 2.4.2.21 | g.2261.peg.1820 | -
NAPRTase | H+ + Nicotinate + 5-Phospho-alpha-D-ribose 1-diphosphate -> Nicotinate D-ribonucleotide + Diphosphate | cytosol | 2.4.2.11 | g.2261.peg.512 | -
Nicotinamide-D-Ribonucleotide Amidohydrolase | H2O + NMN <-> Ammonium + Nicotinate D-ribonucleotide | cytosol | - | g.2261.peg.1683 | -
nucleotide phosphatase | H+ + Nicotinate + alpha-D-Ribose 1-phosphate <-> Nicotinate D-ribonucleoside + phosphate | cytosol | 2.4.2.1 | g.2261.peg.2692 | -
L-aspartate oxidase | L-aspartate(1-) + O2 -> Hydrogen peroxide + H+ + Iminoaspartate | cytosol | 1.4.3.16 | g.2261.peg.1525 | -
L-aspartate oxidase | L-aspartate(1-) + FMN -> Reduced FMN + H+ + Iminoaspartate | cytosol | - | 553481.3.peg.2609 | -
NAD Kinase | ATP + NAD+ -> ADP + H+ + NADP+ | cytosol | 2.7.1.23 | g.2261.peg.1240 | -
NAD kinase (dTTP) | dTTP + NAD+ -> dTDP + H+ + NADP+ | cytosol | 2.7.1.23 | g.2261.peg.1240 | -
nicotinamide-nucleotide adenylyltransferase | ATP + H+ + NMN -> NAD+ + Diphosphate | cytosol | 2.7.7.1, 2.7.7.18 | g.2261.peg.124 | -
NMN phosphatase | ADP + H+ + NMN -> ATP + N-Ribosylnicotinamide | cytosol | - | g.2261.peg.2509 | -
Purine-Nucleoside Phosphorylase | phosphate + N-Ribosylnicotinamide <-> H+ + Nicotinamide + alpha-D-Ribose 1-phosphate | cytosol | 2.4.2, 2.4.2.1 | g.2261.peg.2692 | -
nicotinamidase | H2O + Nicotinamide -> Nicotinate + Ammonium | cytosol | 3.5.1.19 | g.2261.peg.411 or g.2261.peg.1469 | -
NAD(P) transhydrogenase (B-specific) | NAD+ + NADPH <-> NADH + NADP+ | cytosol | - | g.2261.peg.2000 or (g.2261.peg.3480 or g.2261.peg.3321) or g.2261.peg.3319 | -
NAD(P) transhydrogenase | 2 H+ [extracellular space] + NADH [cytosol] + NADP+ [cytosol] -> 2 H+ [cytosol] + NAD+ [cytosol] + NADPH [cytosol] | several | 1.6.1.1 | ((g.2261.peg.3480 or g.2261.peg.3321) and g.2261.peg.3319) or g.2261.peg.2000 | -